Flavonoid biosynthesis in Actinosynnema mirum (strain ATCC 29888 / DSM 43827 / NBRC 14064 / IMRU 3971)
Subsystem of Path2Models BMID000000141939, a genome-scale metabolic model of Actinosynnema mirum (strain ATCC 29888 / DSM 43827 / NBRC 14064 / IMRU 3971). It holds 1 reaction and 5 genes.
The model assigns no subsystems; reactions are grouped by the KEGG pathway of their KEGG reaction, so a group may be only a fragment of its pathway. Arrows are two-way because the pipeline did not curate directions.

1. S-Adenosyl-L-methionine:caffeoyl-CoA 3-O-methyltransferase (MNXR7659_i), EC 2.1.1.104
   H(+) + S-adenosyl-L-homocysteine + feruloyl-CoA <=> S-adenosyl-L-methionine + caffeoyl-CoA  (intracellular)
   Genes: Amir_3189 or Amir_3278 or Amir_4258 or MetaCyc_GH7R_3236_MONOMER or MetaCyc_GH7R_3325_MONOMER
   KEGG R01942